Vitamins and Cofactor Biosynthesis in an organism or community that the file does not name
Subsystem of SRR9274983.asm1 (Gibbons-Lab/2021_microbiome_course_data), a genome-scale metabolic model of an organism or community that the file does not name. It holds 4 reactions and 1 gene.
The model file names no subsystems; reactions are grouped by the subsystem or pathway that their identifiers have in BiGG, VMH, KEGG or MetaCyc, so a group may be only a fragment of its pathway.

1. Hydroxymethylpyrimidine kinase (CTP)
   4-Amino-5-hydroxymethyl-2-methylpyrimidine + CTP -> 4-Amino-2-methyl-5-phosphomethylpyrimidine + CDP + H+  (cytosol)
   Genes: k141_53_70
   MetaNetX MNXR143165

2. Hydroxymethylpyrimidine kinase (UTP)
   4-Amino-5-hydroxymethyl-2-methylpyrimidine + UTP -> 4-Amino-2-methyl-5-phosphomethylpyrimidine + H+ + UDP  (cytosol)
   Genes: k141_53_70
   MetaNetX MNXR143166

3. Hydroxymethylpyrimidine kinase (GTP)
   4-Amino-5-hydroxymethyl-2-methylpyrimidine + GTP -> 4-Amino-2-methyl-5-phosphomethylpyrimidine + GDP + H+  (cytosol)
   Genes: k141_53_70
   MetaNetX MNXR143167

4. Phosphopantothenate-cysteine ligase, EC 6.3.2.5
   D-4'-Phosphopantothenate + CTP + L-Cysteine -> N-((R)-4-Phosphopantothenoyl)-L-cysteine + CDP + H+ + Phosphate  (cytosol)
   MetaNetX MNXR103118